A KEGG organism pathway
Organism: Burkholderia sp. FERM BP-3421 (Prokaryotes > Bacteria > Betaproteobacteria > Burkholderia)
Genes are placed on KEGG's reference pathway by orthology. The organism may not use every step.
Only part of this genome's gene assignments is listed here.

## Reaction sequence 1
(1) GTP => Formamidopyrimidine nucleoside triphosphate. GTP + H2O <=> Formamidopyrimidine nucleoside triphosphate (R00428, EC 3.5.4.16). Catalysed by GTP cyclohydrolase IA: folE (Bsp3421_000812); GTP cyclohydrolase IB: folE2 (Bsp3421_002867).
(2) Formamidopyrimidine nucleoside triphosphate => 2,5-Diaminopyrimidine nucleoside triphosphate. Formamidopyrimidine nucleoside triphosphate + H2O <=> 2,5-Diaminopyrimidine nucleoside triphosphate + Formate (R05046, EC 3.5.4.16). Catalysed by GTP cyclohydrolase IA: folE; GTP cyclohydrolase IB: folE2.
(3) 2,5-Diaminopyrimidine nucleoside triphosphate <=> 2,5-Diamino-6-(5'-triphosphoryl-3',4'-trihydroxy-2'-oxopentyl)-amino-4-oxopyrimidine (R05048, EC 3.5.4.16). Catalysed by GTP cyclohydrolase IA: folE; GTP cyclohydrolase IB: folE2.
(4) 2,5-Diamino-6-(5'-triphosphoryl-3',4'-trihydroxy-2'-oxopentyl)-amino-4-oxopyrimidine => 7,8-Dihydroneopterin 3'-triphosphate. 7,8-Dihydroneopterin 3'-triphosphate + H2O <=> 2,5-Diamino-6-(5'-triphosphoryl-3',4'-trihydroxy-2'-oxopentyl)-amino-4-oxopyrimidine (R04639, EC 3.5.4.16). Catalysed by GTP cyclohydrolase IA: folE; GTP cyclohydrolase IB: folE2.
(5) 7,8-Dihydroneopterin 3'-triphosphate => 6-Carboxy-5,6,7,8-tetrahydropterin. 7,8-Dihydroneopterin 3'-triphosphate + H2O <=> 6-Carboxy-5,6,7,8-tetrahydropterin + Acetaldehyde + Triphosphate (R09959, EC 4.1.2.50). Catalysed by 6-pyruvoyltetrahydropterin/6-carboxytetrahydropterin synthase: queD (Bsp3421_005883).
(6) 6-Carboxy-5,6,7,8-tetrahydropterin => 7-Carboxy-7-carbaguanine. 6-Carboxy-5,6,7,8-tetrahydropterin <=> 7-Carboxy-7-carbaguanine + Ammonia (R10002, EC 4.3.99.3). Catalysed by 7-carboxy-7-deazaguanine synthase: queE (Bsp3421_005884).
(7) 7-Carboxy-7-carbaguanine => 7-Cyano-7-carbaguanine. 2 ATP + Ammonia + 7-Carboxy-7-carbaguanine <=> 2 AMP + 2 Diphosphate + 7-Cyano-7-carbaguanine (R09978, EC 6.3.4.20). Catalysed by 7-cyano-7-deazaguanine synthase: queC (Bsp3421_005885).
(8) 7-Cyano-7-carbaguanine => 7-Aminomethyl-7-carbaguanine. 7-Aminomethyl-7-carbaguanine + 2 NADP+ <=> 7-Cyano-7-carbaguanine + 2 NADPH + 2 H+ (R07605, EC 1.7.1.13). Catalysed by 7-cyano-7-deazaguanine reductase: queF (Bsp3421_005449).

## Reaction sequence 2 (genes listed for only part of it)
(1) GTP => Formamidopyrimidine nucleoside triphosphate. Reaction R00428 (folE, folE2), as in step 1 of reaction sequence 1.
(2) Formamidopyrimidine nucleoside triphosphate => 2,5-Diaminopyrimidine nucleoside triphosphate. Reaction R05046 (folE, folE2), as in step 2 of reaction sequence 1.
(3) 2,5-Diaminopyrimidine nucleoside triphosphate => 2,5-Diamino-6-(5'-triphosphoryl-3',4'-trihydroxy-2'-oxopentyl)-amino-4-oxopyrimidine. Reaction R05048 (folE, folE2), as in step 3 of reaction sequence 1.
(4) 2,5-Diamino-6-(5'-triphosphoryl-3',4'-trihydroxy-2'-oxopentyl)-amino-4-oxopyrimidine => 7,8-Dihydroneopterin 3'-triphosphate. Reaction R04639 (folE, folE2), as in step 4 of reaction sequence 1.
(5) 7,8-Dihydroneopterin 3'-triphosphate => Dihydroneopterin phosphate. 7,8-Dihydroneopterin 3'-triphosphate + H2O <=> Dihydroneopterin phosphate + Diphosphate (R04638, EC 3.6.1.67). Catalysed by dihydroneopterin triphosphate diphosphatase: nudB (Bsp3421_005435).
(6) Dihydroneopterin phosphate => 7,8-Dihydroneopterin. Reaction R04621.
- Alternative to steps 5-6: 7,8-Dihydroneopterin 3'-triphosphate => 7,8-Dihydroneopterin. 7,8-Dihydroneopterin 3'-triphosphate + 3 H2O <=> 7,8-Dihydroneopterin + 3 Orthophosphate (R04620, EC 3.1.3.1). Catalysed by alkaline phosphatase: Bsp3421_005702.
(7) 7,8-Dihydroneopterin => 6-(Hydroxymethyl)-7,8-dihydropterin. Reaction R03504.
(8) 6-(Hydroxymethyl)-7,8-dihydropterin => 6-Hydroxymethyl-7,8-dihydropterin diphosphate. ATP + 6-(Hydroxymethyl)-7,8-dihydropterin <=> AMP + 6-Hydroxymethyl-7,8-dihydropterin diphosphate (R03503, EC 2.7.6.3). Catalysed by 2-amino-4-hydroxy-6-hydroxymethyldihydropteridine diphosphokinase: folK (Bsp3421_006662).
(9) From the product of step 7: 6-(Hydroxymethyl)-7,8-dihydropterin => Dihydropteroate. 6-(Hydroxymethyl)-7,8-dihydropterin + 4-Aminobenzoate <=> Dihydropteroate + H2O (R03066, EC 2.5.1.15). Catalysed by dihydropteroate synthase: folP (Bsp3421_003762).
(10) From the product of step 8: 6-Hydroxymethyl-7,8-dihydropterin diphosphate => Dihydropteroate. 6-Hydroxymethyl-7,8-dihydropterin diphosphate + 4-Aminobenzoate <=> Diphosphate + Dihydropteroate (R03067, EC 2.5.1.15). Catalysed by dihydropteroate synthase: folP.
(11) Dihydropteroate => Dihydrofolate. ATP + Dihydropteroate + L-Glutamate <=> ADP + Orthophosphate + Dihydrofolate (R02237, EC 6.3.2.12, 6.3.2.17). Catalysed by dihydrofolate synthase / folylpolyglutamate synthase: folC (Bsp3421_002720).
(12) Dihydrofolate <=> Tetrahydrofolate. Reaction R00936 or R00939.

## Further reactions
- GTP => 2,5-Diamino-6-(5-phospho-D-ribosylamino)pyrimidin-4(3H)-one. GTP + 4 H2O <=> Formate + 2,5-Diamino-6-(5-phospho-D-ribosylamino)pyrimidin-4(3H)-one + 2 Orthophosphate (R00425, EC 3.5.4.25). Catalysed by GTP cyclohydrolase II: ribA (Bsp3421_001913); 3,4-dihydroxy 2-butanone 4-phosphate synthase / GTP cyclohydrolase II: ribB (Bsp3421_003338).
- 7,8-Dihydroneopterin 3'-triphosphate => 6-Pyruvoyltetrahydropterin. 7,8-Dihydroneopterin 3'-triphosphate <=> 6-Pyruvoyltetrahydropterin + Triphosphate (R04286, EC 4.2.3.12). Catalysed by 6-pyruvoyltetrahydropterin/6-carboxytetrahydropterin synthase: queD.
- (8S)-3',8-Cyclo-7,8-dihydroguanosine 5'-triphosphate => Precursor Z. (8S)-3',8-Cyclo-7,8-dihydroguanosine 5'-triphosphate + H2O <=> Precursor Z + Diphosphate (R11372, EC 4.6.1.17). Catalysed by cyclic pyranopterin monophosphate synthase: moaC (Bsp3421_005334).
- Precursor Z => Molybdopterin. Precursor Z + 2 Thiocarboxy-[sulfur-carrier protein] <=> Molybdopterin + 2 Sulfur-carrier protein (R09395, EC 2.8.1.12). Catalysed by molybdopterin synthase catalytic subunit: moaE (Bsp3421_004073).
- Molybdopterin => Adenylated molybdopterin. ATP + Molybdopterin <=> Diphosphate + Adenylated molybdopterin (R09726, EC 2.7.7.75). Catalysed by molybdopterin adenylyltransferase: mog (Bsp3421_003486).
- Tetrahydrofolate <=> THF-L-glutamate. ATP + Tetrahydrofolate + L-Glutamate <=> ADP + Orthophosphate + THF-L-glutamate (R00942, EC 6.3.2.17). Catalysed by dihydrofolate synthase / folylpolyglutamate synthase: folC.
- Tetrahydrobiopterin => 4a-Hydroxytetrahydrobiopterin. L-Phenylalanine + Tetrahydrobiopterin + Oxygen <=> L-Tyrosine + 4a-Hydroxytetrahydrobiopterin (R07211, EC 1.14.16.1). Catalysed by phenylalanine-4-hydroxylase: phhA (Bsp3421_006023).
- Chorismate => 4-Amino-4-deoxychorismate. Chorismate + L-Glutamine <=> 4-Amino-4-deoxychorismate + L-Glutamate (R01716, EC 2.6.1.85). Catalysed by para-aminobenzoate synthetase / 4-amino-4-deoxychorismate lyase: pabB (Bsp3421_006659).
- 4-Amino-4-deoxychorismate => 4-Aminobenzoate. 4-Amino-4-deoxychorismate <=> 4-Aminobenzoate + Pyruvate (R05553, EC 4.1.3.38). Catalysed by para-aminobenzoate synthetase / 4-amino-4-deoxychorismate lyase: pabB.
- THF-polyglutamate <=> THF-polyglutamate. ATP + THF-polyglutamate(n) + L-Glutamate <=> ADP + Orthophosphate + THF-polyglutamate(n+1) (R04241, EC 6.3.2.17). Catalysed by dihydrofolate synthase / folylpolyglutamate synthase: folC.

The pathway described above: Folate biosynthesis - Burkholderia sp. FERM BP-3421
KEGG pathway burf00790
Class: Metabolism > Metabolism of cofactors and vitamins

## Modules complete in this genome
- PreQ1 biosynthesis, GTP => 7-Aminomethyl-7-deazaguanine (M00988)
